One subsystem of Lactobacillus sakei strain J18 (Tjmoutinho/Lactobacillus), a genome-scale metabolic model of Latilactobacillus sakei: 39 reactions and 37 genes.
The model file names no subsystems; reactions are grouped by the subsystem or pathway that their identifiers have in BiGG, VMH, KEGG or MetaCyc, so a group may be only a fragment of its pathway.

reaction | equation | compartment | EC | gene rule | PMID
ATP:CMP phosphotransferase | ATP + CMP + H+ <=> ADP + CDP | cytosol | 2.7.4.14, 2.7.4.25 | 1599__SBML_DOTaSBML_DOT__peg_._837 | -
2'-Deoxycytidine diphosphate:oxidized-thioredoxin 2'-oxidoreductase | CDP + trdrd => H2O + dCDP + trdox | cytosol | 1.17.4.1 | 1599__SBML_DOTaSBML_DOT__peg_._23 and 1599__SBML_DOTaSBML_DOT__peg_._752 and 1599__SBML_DOTaSBML_DOT__peg_._753 | -
ATP:dCMP phosphotransferase | ATP + H+ + dCMP <=> ADP + dCDP | cytosol | 2.7.4.14, 2.7.4.25 | 1599__SBML_DOTaSBML_DOT__peg_._837 | -
NADPH:oxidized-thioredoxin oxidoreductase | NADPH + H+ + trdox <=> NADP + trdrd | cytosol | 1.6.4.5, 1.8.1.9 | 1599__SBML_DOTaSBML_DOT__peg_._1595 or 1599__SBML_DOTaSBML_DOT__peg_._1624 or 1599__SBML_DOTaSBML_DOT__peg_._406 | -
2'-Deoxyuridine 5'-triphosphate:oxydized-thioredoxin 2'-oxidoreductase | CTP + trdrd => H2O + dCTP + trdox | cytosol | 1.17.4.2 | 1599__SBML_DOTaSBML_DOT__peg_._1269 | -
2'-Deoxyuridine 5'-triphosphate:oxydized-thioredoxin 2'-oxidoreductase | UTP + trdrd => H2O + dUTP + trdox | cytosol | 1.17.4.2 | 1599__SBML_DOTaSBML_DOT__peg_._1269 | -
dUTP nucleotidohydrolase | H2O + dUTP => PPi + 2 H+ + dUMP | cytosol | 3.6.1.19, 3.6.1.23 | 1599__SBML_DOTaSBML_DOT__peg_._1504 or 1599__SBML_DOTaSBML_DOT__peg_._1251 | -
ATP:deoxyuridine 5'-phosphotransferase | ATP + Deoxyuridine <=> ADP + H+ + dUMP | cytosol | 2.7.1.21 | 1599__SBML_DOTaSBML_DOT__peg_._1031 | -
ATP:dUMP phosphotransferase | ATP + H+ + dUMP <=> ADP + dUDP | cytosol | 2.7.4.4, 2.7.4.9 | 1599__SBML_DOTaSBML_DOT__peg_._100 or 1599__SBML_DOTaSBML_DOT__peg_._492 | -
5,10-Methylenetetrahydrofolate:dUMP C-methyltransferase | 5-10-Methylenetetrahydrofolate + dUMP => dTMP + Dihydrofolate | cytosol | 2.1.1.45 | 1599__SBML_DOTaSBML_DOT__peg_._823 | -
ATP:thymidine 5'-phosphotransferase | ATP + Thymidine <=> ADP + H+ + dTMP | cytosol | 2.7.1.21 | 1599__SBML_DOTaSBML_DOT__peg_._1031 | -
ATP:dTMP phosphotransferase | ATP + H+ + dTMP <=> ADP + dTDP | cytosol | 2.7.4.12, 2.7.4.13, 2.7.4.9 | 1599__SBML_DOTaSBML_DOT__peg_._1688 | -
2'-Deoxyuridine 5'-diphosphate:oxidized-thioredoxin 2'-oxidoreductase | UDP + trdrd => H2O + dUDP + trdox | cytosol | 1.17.4.1 | 1599__SBML_DOTaSBML_DOT__peg_._23 and 1599__SBML_DOTaSBML_DOT__peg_._752 and 1599__SBML_DOTaSBML_DOT__peg_._753 | -
dCMP aminohydrolase | H2O + H+ + dCMP => NH3 + dUMP | cytosol | 3.5.4.12 | 1599__SBML_DOTaSBML_DOT__peg_._890 | -
(S)-Dihydroorotate amidohydrolase | H2O + S-Dihydroorotate <=> H+ + N-Carbamoyl-L-aspartate | cytosol | 3.5.2.3 | 1599__SBML_DOTaSBML_DOT__peg_._765 | -
ITP:cytidine 5'-phosphotransferase | ITP + Cytidine <=> CMP + H+ + IDP | cytosol | 2.7.1.48 | 1599__SBML_DOTaSBML_DOT__peg_._837 | -
ITP:uridine 5'-phosphotransferase | ITP + Uridine <=> H+ + IDP + UMP | cytosol | 2.7.1.48 | 1599__SBML_DOTaSBML_DOT__peg_._1181 | -
GTP:uridine 5'-phosphotransferase | GTP + Uridine <=> GDP + H+ + UMP | cytosol | 2.7.1.48 | 1599__SBML_DOTaSBML_DOT__peg_._1181 | -
ATP:UMP phosphotransferase | ATP + H+ + UMP <=> ADP + UDP | cytosol | 2.7.4.14, 2.7.4.22, 2.7.4.4 | 1599__SBML_DOTaSBML_DOT__peg_._1555 or (1599__SBML_DOTaSBML_DOT__peg_._100 or 1599__SBML_DOTaSBML_DOT__peg_._492) | -
ATP:uridine 5'-phosphotransferase | ATP + Uridine <=> ADP + H+ + UMP | cytosol | 2.7.1.48 | 1599__SBML_DOTaSBML_DOT__peg_._1181 | -
GTP:cytidine 5'-phosphotransferase | GTP + Cytidine <=> GDP + CMP + H+ | cytosol | 2.7.1.-, 2.7.1.48 | 1599__SBML_DOTaSBML_DOT__peg_._1181 | -
UTP:L-glutamine amido-ligase (ADP-forming) | H2O + ATP + L-Glutamine + UTP => ADP + Phosphate + L-Glutamate + CTP + 2 H+ | cytosol | 6.3.4.2 | 1599__SBML_DOTaSBML_DOT__peg_._1447 | -
UTP:ammonia ligase(ADP-forming) | ATP + NH3 + UTP <=> ADP + Phosphate + CTP + 2 H+ | cytosol | 6.3.4.2 | 1599__SBML_DOTaSBML_DOT__peg_._1447 | -
5-Methylcytosine aminohydrolase | H2O + H+ + 5-Methylcytosine => NH3 + Thymine | cytosol | 3.5.4.1 | 1599__SBML_DOTaSBML_DOT__peg_._976 | -
hydrogen-carbonate:L-glutamine amido-ligase (ADP-forming, carbamate-phosphorylating) | H2O + 2 ATP + L-Glutamine + H2CO3 => 2 ADP + Phosphate + L-Glutamate + 2 H+ + Carbamoylphosphate | cytosol | 6.3.5.5 | 1599__SBML_DOTaSBML_DOT__peg_._766 and 1599__SBML_DOTaSBML_DOT__peg_._767 | -
Carbamoyl-phosphate:L-aspartate carbamoyltransferase | L-Aspartate + Carbamoylphosphate => Phosphate + H+ + N-Carbamoyl-L-aspartate | cytosol | 2.1.3.2 | 1599__SBML_DOTaSBML_DOT__peg_._764 | -
ATP:cytidine 5'-phosphotransferase | ATP + Cytidine <=> ADP + CMP + H+ | cytosol | 2.7.1.-, 2.7.1.213, 2.7.1.48 | 1599__SBML_DOTaSBML_DOT__peg_._1181 | -
UTP:cytidine 5'-phosphotransferase | UTP + Cytidine <=> UDP + CMP + H+ | cytosol | 2.7.1.48 | 1599__SBML_DOTaSBML_DOT__peg_._1181 | -
Deoxycytidine aminohydrolase | H2O + H+ + Deoxycytidine => NH3 + Deoxyuridine | cytosol | 3.5.4.14, 3.5.4.5 | 1599__SBML_DOTaSBML_DOT__peg_._483 | -
deoxyuridine:orthophosphate 2-deoxy-D-ribosyltransferase | Phosphate + Deoxyuridine <=> Uracil + deoxyribose-1-phosphate | cytosol | 2.4.2.1, 2.4.2.23, 2.4.2.3 | 1599__SBML_DOTaSBML_DOT__peg_._610 or 1599__SBML_DOTaSBML_DOT__peg_._614 | -
uracil hydro-lyase (adding D-ribose 5-phosphate;pseudouridine-5'-phosphate-forming) | Uracil + ribose-5-phosphate => H2O + Pseudouridine 5'-phosphate | cytosol | 3.2.-.-, 4.2.1.70 | (1599__SBML_DOTaSBML_DOT__peg_._1122 or 1599__SBML_DOTaSBML_DOT__peg_._761) and 1599__SBML_DOTaSBML_DOT__peg_._1240 and 1599__SBML_DOTaSBML_DOT__peg_._843 | -
UMP:diphosphate phospho-alpha-D-ribosyltransferase | Uracil + PRPP => PPi + H+ + UMP | cytosol | 2.4.2.9 | 1599__SBML_DOTaSBML_DOT__peg_._1026 and 1599__SBML_DOTaSBML_DOT__peg_._762 | -
Uridine:phosphate alpha-D-ribosyltransferase | Phosphate + Uridine <=> Uracil + Ribose 1-phosphate | cytosol | 2.4.2.2, 2.4.2.3 | 1599__SBML_DOTaSBML_DOT__peg_._614 | -
Cytidine:orthophosphate alpha-D-ribosyltransferase | Phosphate + Cytidine <=> Cytosine + Ribose 1-phosphate | cytosol | 2.4.2.2 | 1599__SBML_DOTaSBML_DOT__peg_._614 | -
Cytosine aminohydrolase | H2O + H+ + Cytosine => NH3 + Uracil | cytosol | 3.5.4.1 | 1599__SBML_DOTaSBML_DOT__peg_._976 | -
(S)-dihydroorotate:fumarate oxidoreductase | O2 + S-Dihydroorotate => H2O2 + Orotate | cytosol | 1.3.3.1, 1.3.98.1 | 1599__SBML_DOTaSBML_DOT__peg_._332 | -
Orotidine-5'-phosphate:diphosphate phospho-alpha-D-ribosyl-transferase | PRPP + Orotate => PPi + H+ + Orotidylic acid | cytosol | 2.4.2.10 | 1599__SBML_DOTaSBML_DOT__peg_._771 or 1599__SBML_DOTaSBML_DOT__peg_._468 | -
orotidine-5'-phosphate carboxy-lyase (UMP-forming) | H+ + Orotidylic acid => CO2 + UMP | cytosol | 4.1.1.23 | 1599__SBML_DOTaSBML_DOT__peg_._770 | -
Cytidine aminohydrolase | H2O + H+ + Cytidine => NH3 + Uridine | cytosol | 3.5.4.5 | 1599__SBML_DOTaSBML_DOT__peg_._483 | -

Subsystem: Pyrimidine metabolism